# Biosynthesis of secondary metabolites - Denitrovibrio acetiphilus (part 2 of 2)
KEGG pathway dap01110
Organism: Denitrovibrio acetiphilus (Prokaryotes > Bacteria > Deferribacterota > Denitrovibrio)
Projected from a reference pathway through KEGG orthologs, so not all of it need apply to this organism.

[Further reactions]
ADP-glucose <=> Amylose. ADP-glucose + Amylose <=> ADP + Amylose (R02421, EC 2.4.1.21). Catalysed by starch synthase: Dacet_0049, Dacet_0434.
Amylose <=> Starch (R02110, EC 2.4.1.18). Catalysed by 1,4-alpha-glucan branching enzyme: Dacet_0432.
L-Serine <=> O-Acetyl-L-serine. L-Serine + Acetyl-CoA <=> O-Acetyl-L-serine + CoA (R00586, EC 2.3.1.30). Catalysed by serine O-acetyltransferase: Dacet_2398.
Chorismate <=> Prephenate (R01715, EC 5.4.99.5). Catalysed by chorismate mutase / prephenate dehydratase: Dacet_2958.
Prephenate <=> Phenylpyruvate. Prephenate <=> Phenylpyruvate + H2O + CO2 (R01373, EC 4.2.1.51). Catalysed by chorismate mutase / prephenate dehydratase: Dacet_2958.
Phenylpyruvate <=> L-Phenylalanine. L-Phenylalanine + 2-Oxoglutarate <=> Phenylpyruvate + L-Glutamate (R00694, EC 2.6.1.1, 2.6.1.9). Catalysed by aspartate aminotransferase: Dacet_1550; histidinol-phosphate aminotransferase: Dacet_2957.
Fe-coproporphyrin III <=> Heme. Fe-coproporphyrin III + 2 S-Adenosyl-L-methionine <=> Heme + 2 CO2 + 2 5'-Deoxyadenosine + 2 L-Methionine (R12002, EC 1.3.98.6). Catalysed by AdoMet-dependent heme synthase: Dacet_1278.
L-Arogenate <=> L-Phenylalanine. L-Arogenate <=> L-Phenylalanine + H2O + CO2 (R00691, EC 4.2.1.51). Catalysed by chorismate mutase / prephenate dehydratase: Dacet_2958.
trans,trans-Farnesyl diphosphate <=> di-trans,poly-cis-Undecaprenyl diphosphate. trans,trans-Farnesyl diphosphate + 8 Isopentenyl diphosphate <=> di-trans,poly-cis-Undecaprenyl diphosphate + 8 Diphosphate (R06447, EC 2.5.1.31). Catalysed by undecaprenyl diphosphate synthase: Dacet_0497.
trans,trans-Farnesyl diphosphate <=> all-trans-Octaprenyl diphosphate. trans,trans-Farnesyl diphosphate + 5 Isopentenyl diphosphate <=> all-trans-Octaprenyl diphosphate + 5 Diphosphate (R09248, EC 2.5.1.90). Catalysed by octaprenyl-diphosphate synthase: Dacet_1197.
Acyl-carrier protein + Malonyl-CoA <=> Malonyl-[acyl-carrier protein]. Malonyl-CoA + Acyl-carrier protein <=> CoA + Malonyl-[acyl-carrier protein] (R01626, EC 2.3.1.39). Catalysed by [acyl-carrier-protein] S-malonyltransferase: Dacet_3010.
Acetyl-CoA <=> Malonyl-CoA. ATP + Acetyl-CoA + HCO3- <=> ADP + Orthophosphate + Malonyl-CoA (R00742, EC 6.4.1.2). Catalysed by acetyl-CoA carboxylase, biotin carboxylase subunit: Dacet_0066, Dacet_1932; acetyl-CoA carboxylase carboxyl transferase subunit alpha: Dacet_1768; acetyl-CoA carboxylase carboxyl transferase subunit beta: Dacet_1859; acetyl-CoA carboxylase biotin carboxyl carrier protein: Dacet_0065.
Acetate <=> Acetyl-CoA. ATP + Acetate + CoA <=> AMP + Diphosphate + Acetyl-CoA (R00235, EC 6.2.1.1). Catalysed by acetyl-CoA synthetase: Dacet_1247.
Malonyl-CoA <=> Dodecanoyl-[acyl-carrier protein]. Malonyl-CoA + Acetyl-CoA <=> Dodecanoyl-[acyl-carrier protein] (R11671). Catalysed by 3-oxoacyl-[acyl-carrier protein] reductase: Dacet_0041, Dacet_3011; enoyl-[acyl-carrier protein] reductase I: Dacet_2904; [acyl-carrier-protein] S-malonyltransferase: Dacet_3010.
L-Aspartate <=> Oxaloacetate. L-Aspartate + 2-Oxoglutarate <=> Oxaloacetate + L-Glutamate (R00355, EC 2.6.1.1). Catalysed by aspartate aminotransferase: Dacet_1550.
Oxaloacetate <=> Phosphoenolpyruvate. ATP + Oxaloacetate <=> ADP + Phosphoenolpyruvate + CO2 (R00341, EC 4.1.1.49). Catalysed by phosphoenolpyruvate carboxykinase (ATP): Dacet_0855.
Pyruvate <=> Phosphoenolpyruvate. ATP + Pyruvate <=> ADP + Phosphoenolpyruvate (R00200, EC 2.7.1.40). Catalysed by pyruvate kinase: Dacet_1057.
Pyruvate <=> Acetyl-CoA. Pyruvate + CoA + NAD+ <=> Acetyl-CoA + CO2 + NADH + H+ (R00209, EC 1.2.1.104). Catalysed by dihydrolipoyl dehydrogenase: Dacet_1440.
Pyruvate <=> Acetyl-CoA. 2 Reduced ferredoxin + Acetyl-CoA + CO2 + 2 H+ <=> 2 Oxidized ferredoxin + Pyruvate + CoA (R01196, EC 1.2.7.1, 1.2.7.11). Catalysed by 2-oxoglutarate/2-oxoacid ferredoxin oxidoreductase subunit alpha: Dacet_1994, Dacet_2342; 2-oxoglutarate/2-oxoacid ferredoxin oxidoreductase subunit beta: Dacet_1993, Dacet_2341; pyruvate-ferredoxin/flavodoxin oxidoreductase: Dacet_1693.
4-Coumarate <=> 4-Hydroxystyrene. 4-Coumarate <=> 4-Hydroxystyrene + CO2 (R02952, EC 4.1.1.102). Catalysed by flavin prenyltransferase: Dacet_1255.
L-Tyrosine <=> 3-(4-Hydroxyphenyl)pyruvate. L-Tyrosine + 2-Oxoglutarate <=> 3-(4-Hydroxyphenyl)pyruvate + L-Glutamate (R00734, EC 2.6.1.1, 2.6.1.9). Catalysed by aspartate aminotransferase: Dacet_1550; histidinol-phosphate aminotransferase: Dacet_2957.
Dimethylallyl diphosphate <=> tRNA containing 6-isopentenyladenosine. Dimethylallyl diphosphate + tRNA adenine <=> Diphosphate + tRNA containing 6-isopentenyladenosine (R01122, EC 2.5.1.75). Catalysed by tRNA dimethylallyltransferase: Dacet_1766.
Chorismate <=> 3-[(1-Carboxyvinyl)oxy]benzoate. Chorismate <=> 3-[(1-Carboxyvinyl)oxy]benzoate + H2O (R10666, EC 4.2.1.151). Catalysed by chorismate dehydratase: Dacet_1882.
3-[(1-Carboxyvinyl)oxy]benzoate <=> 6-Amino-6-deoxyfutalosine. S-Adenosyl-L-methionine + 3-[(1-Carboxyvinyl)oxy]benzoate + H2O <=> 6-Amino-6-deoxyfutalosine + L-Methionine + HCO3- (R10667, EC 2.5.1.120). Catalysed by aminodeoxyfutalosine synthase: Dacet_1842.
Dehypoxanthine futalosine <=> Cyclic dehypoxanthine futalosine. Dehypoxanthine futalosine + S-Adenosyl-L-methionine <=> Cyclic dehypoxanthine futalosine + 5'-Deoxyadenosine + L-Methionine (R08588, EC 1.21.98.1). Catalysed by cyclic dehypoxanthinyl futalosine synthase: Dacet_2841.
Cyclic dehypoxanthine futalosine <=> 1,4-Dihydroxy-6-naphthoate. Cyclic dehypoxanthine futalosine <=> 1,4-Dihydroxy-6-naphthoate + Glycerone (R08589, EC 4.1.99.29). Catalysed by 5,8-dihydroxy-2-naphthoate synthase: Dacet_1402.
Futalosine <=> Dehypoxanthine futalosine. Futalosine + H2O <=> Dehypoxanthine futalosine + Hypoxanthine (R08587, EC 3.2.2.26). Catalysed by futalosine hydrolase: Dacet_1934.
L-Valine <=> 3-Methyl-2-oxobutanoic acid. L-Valine + Pyruvate <=> 3-Methyl-2-oxobutanoic acid + L-Alanine (R01215, EC 2.6.1.66). Catalysed by alanine-synthesizing transaminase: Dacet_2882.
2-Oxoglutarate <=> Succinyl-CoA. 2 Reduced ferredoxin + Succinyl-CoA + CO2 + 2 H+ <=> 2 Oxidized ferredoxin + 2-Oxoglutarate + CoA (R01197, EC 1.2.7.11, 1.2.7.3). Catalysed by 2-oxoglutarate/2-oxoacid ferredoxin oxidoreductase subunit alpha: Dacet_1994, Dacet_2342; 2-oxoglutarate/2-oxoacid ferredoxin oxidoreductase subunit beta: Dacet_1993, Dacet_2341; 2-oxoglutarate ferredoxin oxidoreductase subunit delta: Dacet_2343; 2-oxoglutarate ferredoxin oxidoreductase subunit gamma: Dacet_2340.
2-Oxoglutarate <=> Succinyl-CoA. 2-Oxoglutarate + CoA + NAD+ <=> Succinyl-CoA + CO2 + NADH + H+ (R08549, EC 1.2.1.105). Catalysed by dihydrolipoyl dehydrogenase: Dacet_1440.
L-Glutamate <=> 2-Oxoglutarate. 2 L-Glutamate + NADP+ <=> L-Glutamine + 2-Oxoglutarate + NADPH + H+ (R00114, EC 1.4.1.13). Catalysed by glutamate synthase (NADPH) large chain: Dacet_1669; glutamate synthase (NADPH) small chain: Dacet_0223.
L-Glutamate <=> L-Glutamyl 5-phosphate. ATP + L-Glutamate <=> ADP + L-Glutamyl 5-phosphate (R00239, EC 2.7.2.11). Catalysed by glutamate 5-kinase: Dacet_1888.
L-Glutamate <=> N-Acetyl-L-glutamate. Acetyl-CoA + L-Glutamate <=> CoA + N-Acetyl-L-glutamate (R00259, EC 2.3.1.1). Catalysed by amino-acid N-acetyltransferase: Dacet_1409; glutamate N-acetyltransferase / amino-acid N-acetyltransferase: Dacet_0459.
N-Acetyl-L-glutamate <=> N-Acetyl-L-glutamate 5-phosphate. ATP + N-Acetyl-L-glutamate <=> ADP + N-Acetyl-L-glutamate 5-phosphate (R02649, EC 2.7.2.8). Catalysed by acetylglutamate kinase: Dacet_0443.
Uroporphyrinogen I <=> Coproporphyrinogen I. Uroporphyrinogen I <=> Coproporphyrinogen I + 4 CO2 (R04972, EC 4.1.1.37). Catalysed by uroporphyrinogen decarboxylase: Dacet_1258.
Coproporphyrinogen III <=> Coproporphyrin III. Coproporphyrinogen III + 3 Oxygen <=> Coproporphyrin III + 3 Hydrogen peroxide (R04178, EC 1.3.3.15). Catalysed by protoporphyrinogen/coproporphyrinogen III oxidase: Dacet_0084.
Heme <=> Heme O. Heme + H2O + trans,trans-Farnesyl diphosphate <=> Heme O + Diphosphate (R07411, EC 2.5.1.141). Catalysed by heme o synthase: Dacet_1004.
3-Phospho-D-glycerate <=> 3-Phospho-D-glyceroyl phosphate. ATP + 3-Phospho-D-glycerate <=> ADP + 3-Phospho-D-glyceroyl phosphate (R01512, EC 2.7.2.3). Catalysed by phosphoglycerate kinase: Dacet_2916.
3-Phospho-D-glycerate <=> 3-Phosphonooxypyruvate. 3-Phospho-D-glycerate + NAD+ <=> 3-Phosphonooxypyruvate + NADH + H+ (R01513, EC 1.1.1.95). Catalysed by D-3-phosphoglycerate dehydrogenase / 2-oxoglutarate reductase: Dacet_1260.
L-Serine <=> Pyruvate. L-Serine <=> Pyruvate + Ammonia (R00220, EC 4.3.1.19). Catalysed by threonine dehydratase: Dacet_2258.
L-Homocysteine <=> L-Methionine. 5-Methyltetrahydrofolate + L-Homocysteine <=> Tetrahydrofolate + L-Methionine (R00946, EC 2.1.1.13). Catalysed by 5-methyltetrahydrofolate--homocysteine methyltransferase: Dacet_0864.
2-(2'-Methylthio)ethylmalic acid <=> 3-(2'-Methylthio)ethylmalic acid (R08620, EC 4.2.1.170). Catalysed by 3-isopropylmalate/(R)-2-methylmalate dehydratase large subunit: Dacet_2814.
2-Oxo-5-methylthiopentanoic acid <=> Homomethionine. 2-Oxo-5-methylthiopentanoic acid + L-Amino acid <=> Homomethionine + 2-Oxo acid (R08622, EC 2.6.1.-). Catalysed by branched-chain amino acid aminotransferase: Dacet_1939.
L-Homocysteine <=> L-Methionine. 5-Methyltetrahydropteroyltri-L-glutamate + L-Homocysteine <=> Tetrahydropteroyltri-L-glutamate + L-Methionine (R04405, EC 2.1.1.14). Catalysed by 5-methyltetrahydropteroyltriglutamate--homocysteine methyltransferase: Dacet_1634.
D-Glycerate <=> 2-Phospho-D-glycerate. D-Glycerate + ATP <=> 2-Phospho-D-glycerate + ADP (R08572, EC 2.7.1.165). Catalysed by glycerate 2-kinase: Dacet_2927.
2-Phospho-D-glycerate <=> Phosphoenolpyruvate. 2-Phospho-D-glycerate <=> Phosphoenolpyruvate + H2O (R00658, EC 4.2.1.11). Catalysed by enolase 1/2/3: Dacet_0748.
2-Phospho-D-glycerate <=> 3-Phospho-D-glycerate (R01518, EC 5.4.2.12). Catalysed by 2,3-bisphosphoglycerate-independent phosphoglycerate mutase: Dacet_2920; 2,3-bisphosphoglycerate-independent phosphoglycerate mutase: Dacet_1418.
Ammonia <=> L-Glutamine. L-Glutamine + H2O <=> L-Glutamate + Ammonia (R00256, EC 3.5.1.2, 6.3.5.5). Catalysed by carbamoyl-phosphate synthase large subunit: Dacet_1423; carbamoyl-phosphate synthase small subunit: Dacet_1564; phosphoribosylformylglycinamidine synthase subunit PurQ / glutaminase: Dacet_1987.
L-Proline <=> (S)-1-Pyrroline-5-carboxylate. L-Proline + NAD+ <=> (S)-1-Pyrroline-5-carboxylate + NADH + H+ (R01248, EC 1.5.1.2). Catalysed by pyrroline-5-carboxylate reductase: Dacet_1517.
L-Proline <=> (S)-1-Pyrroline-5-carboxylate. L-Proline + NADP+ <=> (S)-1-Pyrroline-5-carboxylate + NADPH + H+ (R01251, EC 1.5.1.2). Catalysed by pyrroline-5-carboxylate reductase: Dacet_1517.
L-Proline <=> (S)-1-Pyrroline-5-carboxylate. L-Proline + Quinone <=> (S)-1-Pyrroline-5-carboxylate + Hydroquinone (R01253, EC 1.5.5.2). Catalysed by proline dehydrogenase: Dacet_1508.
CDP-diacylglycerol <=> Phosphatidylserine. CDP-diacylglycerol + L-Serine <=> CMP + Phosphatidylserine (R01800, EC 2.7.8.8). Catalysed by CDP-diacylglycerol---serine O-phosphatidyltransferase: Dacet_0470.
Phosphatidylserine <=> Phosphatidylethanolamine. Phosphatidylserine <=> Phosphatidylethanolamine + CO2 (R02055, EC 4.1.1.65). Catalysed by phosphatidylserine decarboxylase: Dacet_0469.
Phosphatidate <=> CDP-diacylglycerol. CTP + Phosphatidate <=> Diphosphate + CDP-diacylglycerol (R01799, EC 2.7.7.41). Catalysed by phosphatidate cytidylyltransferase: Dacet_0498.
Phosphatidate <=> 1-Acyl-sn-glycerol 3-phosphate. Phosphatidate + CoA <=> 1-Acyl-sn-glycerol 3-phosphate + Acyl-CoA (R02241, EC 2.3.1.51). Catalysed by 1-acyl-sn-glycerol-3-phosphate acyltransferase: Dacet_1439.
1,2-Diacyl-sn-glycerol <=> Phosphatidate. ATP + 1,2-Diacyl-sn-glycerol <=> ADP + Phosphatidate (R02240, EC 2.7.1.107). Catalysed by diacylglycerol kinase (ATP): Dacet_0092.
ADP <=> ATP. ATP + NDP <=> ADP + Nucleoside triphosphate (R00331, EC 2.7.4.6). Catalysed by nucleoside-diphosphate kinase: Dacet_2456.
L-Glutamate 5-semialdehyde <=> L-Glutamyl 5-phosphate. L-Glutamate 5-semialdehyde + Orthophosphate + NADP+ <=> L-Glutamyl 5-phosphate + NADPH + H+ (R03313, EC 1.2.1.41). Catalysed by glutamate-5-semialdehyde dehydrogenase: Dacet_1887.
N-Acetyl-L-glutamate 5-semialdehyde <=> N-Acetyl-L-glutamate 5-phosphate. N-Acetyl-L-glutamate 5-semialdehyde + Orthophosphate + NADP+ <=> N-Acetyl-L-glutamate 5-phosphate + NADPH + H+ (R03443, EC 1.2.1.38). Catalysed by N-acetyl-gamma-glutamyl-phosphate reductase: Dacet_0460.
sn-Glycerol 3-phosphate <=> Glycerone phosphate. sn-Glycerol 3-phosphate + NAD+ <=> Glycerone phosphate + NADH + H+ (R00842, EC 1.1.1.94). Catalysed by glycerol-3-phosphate dehydrogenase (NAD(P)+): Dacet_0406.
sn-Glycerol 3-phosphate <=> Glycerone phosphate. sn-Glycerol 3-phosphate + NADP+ <=> Glycerone phosphate + NADPH + H+ (R00844, EC 1.1.1.94). Catalysed by glycerol-3-phosphate dehydrogenase (NAD(P)+): Dacet_0406.
sn-Glycerol 3-phosphate <=> 1-Acyl-sn-glycerol 3-phosphate. Acyl phosphate + sn-Glycerol 3-phosphate <=> 1-Acyl-sn-glycerol 3-phosphate + Orthophosphate (R12241, EC 2.3.1.275). Catalysed by acyl phosphate:glycerol-3-phosphate acyltransferase: Dacet_1322.
D-Ribulose 5-phosphate <=> D-Xylulose 5-phosphate (R01529, EC 5.1.3.1). Catalysed by ribulose-phosphate 3-epimerase: Dacet_0440.
2-Polyprenyl-6-methoxy-1,4-benzoquinone <=> 2-Polyprenyl-3-methyl-6-methoxy-1,4-benzoquinone. 2-Polyprenyl-6-methoxy-1,4-benzoquinone + S-Adenosyl-L-methionine <=> 2-Polyprenyl-3-methyl-6-methoxy-1,4-benzoquinone + S-Adenosyl-L-homocysteine (R08774). Catalysed by demethylmenaquinone methyltransferase / 2-methoxy-6-polyprenyl-1,4-benzoquinol methylase: Dacet_2707.
D-Fructose 6-phosphate <=> D-Fructose 1,6-bisphosphate. ATP + D-Fructose 6-phosphate <=> ADP + D-Fructose 1,6-bisphosphate (R00756, EC 2.7.1.11). Catalysed by 6-phosphofructokinase 1: Dacet_1153.
D-Fructose 1,6-bisphosphate <=> Glycerone phosphate + D-Glyceraldehyde 3-phosphate (R01068, EC 4.1.2.13). Catalysed by fructose-bisphosphate aldolase, class II: Dacet_2524.
D-Glyceraldehyde 3-phosphate <=> Glycerone phosphate (R01015, EC 5.3.1.1). Catalysed by triosephosphate isomerase (TIM): Dacet_2978.
D-Glyceraldehyde 3-phosphate <=> 3-Phospho-D-glyceroyl phosphate. D-Glyceraldehyde 3-phosphate + Orthophosphate + NAD+ <=> 3-Phospho-D-glyceroyl phosphate + NADH + H+ (R01061, EC 1.2.1.12). Catalysed by glyceraldehyde 3-phosphate dehydrogenase (phosphorylating): Dacet_0263, Dacet_1563, Dacet_2917.
D-Glyceraldehyde 3-phosphate + D-Fructose 6-phosphate <=> D-Erythrose 4-phosphate + D-Xylulose 5-phosphate. D-Fructose 6-phosphate + D-Glyceraldehyde 3-phosphate <=> D-Erythrose 4-phosphate + D-Xylulose 5-phosphate (R01067, EC 2.2.1.1). Catalysed by transketolase: Dacet_2924.
D-Glyceraldehyde 3-phosphate + Sedoheptulose 7-phosphate <=> D-Xylulose 5-phosphate + D-Ribose 5-phosphate. Sedoheptulose 7-phosphate + D-Glyceraldehyde 3-phosphate <=> D-Ribose 5-phosphate + D-Xylulose 5-phosphate (R01641, EC 2.2.1.1). Catalysed by transketolase: Dacet_2924.
D-Ribose 5-phosphate <=> 5-Phospho-alpha-D-ribose 1-diphosphate. ATP + D-Ribose 5-phosphate <=> AMP + 5-Phospho-alpha-D-ribose 1-diphosphate (R01049, EC 2.7.6.1). Catalysed by ribose-phosphate pyrophosphokinase: Dacet_0070.
D-Ribose 5-phosphate <=> D-Ribulose 5-phosphate (R01056, EC 5.3.1.6). Catalysed by ribose 5-phosphate isomerase B: Dacet_1918.
D-Glyceraldehyde 3-phosphate + Sedoheptulose 7-phosphate <=> D-Erythrose 4-phosphate + D-Fructose 6-phosphate. Sedoheptulose 7-phosphate + D-Glyceraldehyde 3-phosphate <=> D-Erythrose 4-phosphate + D-Fructose 6-phosphate (R08575, EC 2.2.1.2). Catalysed by transaldolase: Dacet_0039.
D-Fructose 6-phosphate <=> D-Fructose 1,6-bisphosphate. D-Fructose 1,6-bisphosphate + H2O <=> D-Fructose 6-phosphate + Orthophosphate (R00762, EC 3.1.3.11). Catalysed by fructose-1,6-bisphosphatase I: Dacet_1522.
2-Oxoadipate <=> Glutaryl-CoA. 2-Oxoadipate + CoA + NAD+ <=> Glutaryl-CoA + CO2 + NADH + H+ (R01933, EC 1.2.1.-). Catalysed by dihydrolipoyl dehydrogenase: Dacet_1440.
Indole <=> L-Tryptophan. L-Serine + Indole <=> L-Tryptophan + H2O (R00674, EC 4.2.1.20). Catalysed by tryptophan synthase alpha chain: Dacet_1178; tryptophan synthase beta chain: Dacet_1177; tryptophan synthase beta chain: Dacet_0310.
L-Arginine <=> Agmatine. L-Arginine <=> Agmatine + CO2 (R00566, EC 4.1.1.19). Catalysed by arginine decarboxylase: Dacet_2595.
Agmatine <=> Putrescine. Agmatine + H2O <=> Putrescine + Urea (R01157, EC 3.5.3.11). Catalysed by agmatinase: Dacet_2598.
Agmatine <=> N1-[(S)-3-amino-3-carboxypropyl]agmatine. N1-[(S)-3-amino-3-carboxypropyl]agmatine + NADP+ + H2O <=> Agmatine + L-Aspartate 4-semialdehyde + NADPH + H+ (R13291, EC 1.5.1.55). Catalysed by carboxyaminopropylagmatine dehydrogenase: Dacet_2596.
Propanoyl-CoA <=> (S)-Methylmalonyl-CoA. ATP + Propanoyl-CoA + HCO3- <=> ADP + Orthophosphate + (S)-Methylmalonyl-CoA (R01859, EC 6.4.1.3). Catalysed by propionyl-CoA carboxylase beta subunit: Dacet_1933.
Prephenate <=> 3-(4-Hydroxyphenyl)pyruvate. Prephenate + NAD+ <=> 3-(4-Hydroxyphenyl)pyruvate + CO2 + NADH + H+ (R01728, EC 1.3.1.12). Catalysed by prephenate dehydrogenase: Dacet_2955.
Isocitrate <=> Oxalosuccinate. Isocitrate + NADP+ <=> Oxalosuccinate + NADPH + H+ (R01899, EC 1.1.1.42). Catalysed by isocitrate dehydrogenase: Dacet_2347.
Oxalosuccinate <=> 2-Oxoglutarate. Oxalosuccinate <=> 2-Oxoglutarate + CO2 (R00268, EC 1.1.1.42). Catalysed by isocitrate dehydrogenase: Dacet_2347.
(S)-Malate <=> Fumarate. (S)-Malate <=> Fumarate + H2O (R01082, EC 4.2.1.2). Catalysed by fumarate hydratase, class I: Dacet_2358; fumarate hydratase subunit beta: Dacet_2359; fumarate hydratase, class II: Dacet_2357.
D-Glucose 1-phosphate <=> alpha-D-Glucose 6-phosphate (R00959, EC 5.4.2.2). Catalysed by phosphomannomutase / phosphoglucomutase: Dacet_0873.
alpha-D-Glucose 6-phosphate <=> beta-D-Glucose 6-phosphate (R02739, EC 5.3.1.9). Catalysed by glucose-6-phosphate isomerase: Dacet_1293.
alpha-D-Glucose 6-phosphate <=> beta-D-Fructose 6-phosphate (R02740, EC 5.3.1.9). Catalysed by glucose-6-phosphate isomerase: Dacet_1293.
alpha-D-Glucose 6-phosphate <=> D-Fructose 6-phosphate (R13199, EC 5.3.1.9). Catalysed by glucose-6-phosphate isomerase: Dacet_1293.
D-Glucose 1-phosphate <=> D-Glucose 6-phosphate (R08639, EC 5.4.2.2). Catalysed by phosphomannomutase / phosphoglucomutase: Dacet_0873.
D-Glucose 6-phosphate <=> D-Glucose. ATP + D-Glucose <=> ADP + D-Glucose 6-phosphate (R00299, EC 2.7.1.2). Catalysed by glucokinase: Dacet_2223.
D-Glucose 6-phosphate <=> D-Fructose 6-phosphate (R00771, EC 5.3.1.9). Catalysed by glucose-6-phosphate isomerase: Dacet_1293.
1D-myo-Inositol 3-phosphate <=> myo-Inositol. 1D-myo-Inositol 3-phosphate + H2O <=> myo-Inositol + Orthophosphate (R01187, EC 3.1.3.25). Catalysed by myo-inositol-1(or 4)-monophosphatase: Dacet_1160.
Starch <=> D-Glucose 1-phosphate. Starch + Orthophosphate <=> Amylose + D-Glucose 1-phosphate (R02111, EC 2.4.1.1). Catalysed by glycogen phosphorylase: Dacet_1353; 4-alpha-glucanotransferase: Dacet_0436.
L-Homoserine <=> O-Succinyl-L-homoserine. Succinyl-CoA + L-Homoserine <=> CoA + O-Succinyl-L-homoserine (R01777, EC 2.3.1.46). Catalysed by homoserine O-acetyltransferase/O-succinyltransferase: Dacet_2738.
Succinate <=> Succinyl-CoA. ATP + Succinate + CoA <=> ADP + Orthophosphate + Succinyl-CoA (R00405, EC 6.2.1.5). Catalysed by succinyl-CoA synthetase alpha subunit: Dacet_2344; succinyl-CoA synthetase beta subunit: Dacet_2345.
Succinate <=> Fumarate. Quinone + Succinate <=> Hydroquinone + Fumarate (R02164, EC 1.3.5.1). Catalysed by succinate dehydrogenase flavoprotein subunit: Dacet_1998; succinate dehydrogenase iron-sulfur subunit: Dacet_1999; succinate dehydrogenase cytochrome b subunit: Dacet_1996.
L-Threonine <=> Glycine. L-Threonine <=> Glycine + Acetaldehyde (R00751, EC 4.1.2.48). Catalysed by threonine aldolase: Dacet_2159.
L-Threonine <=> 2-Oxobutanoate. L-Threonine <=> 2-Oxobutanoate + Ammonia (R00996, EC 4.3.1.19). Catalysed by threonine dehydratase: Dacet_2258.
Fe-coproporphyrin III <=> Coproporphyrin III. Fe-coproporphyrin III + 2 H+ <=> Coproporphyrin III + Fe2+ (R11329, EC 4.99.1.9). Catalysed by protoporphyrin/coproporphyrin ferrochelatase: Dacet_1257.
Aminofructose 6-phosphate <=> Iminoerythrose 4-phosphate. Aminofructose 6-phosphate + D-Ribose 5-phosphate <=> Iminoerythrose 4-phosphate + Sedoheptulose 7-phosphate (R06590, EC 2.2.1.1). Catalysed by transketolase: Dacet_2924.
AMP <=> ADP. ATP + AMP <=> 2 ADP (R00127, EC 2.7.4.3). Catalysed by adenylate kinase: Dacet_0392.
IMP <=> 1-(5'-Phosphoribosyl)-5-formamido-4-imidazolecarboxamide. IMP + H2O <=> 1-(5'-Phosphoribosyl)-5-formamido-4-imidazolecarboxamide (R01127, EC 3.5.4.10). Catalysed by phosphoribosylaminoimidazolecarboxamide formyltransferase / IMP cyclohydrolase: Dacet_1772.
IMP <=> Xanthosine 5'-phosphate. IMP + NAD+ + H2O <=> Xanthosine 5'-phosphate + NADH + H+ (R01130, EC 1.1.1.205). Catalysed by IMP dehydrogenase: Dacet_0078.
Xanthosine 5'-phosphate <=> Xanthine. Xanthosine 5'-phosphate + Diphosphate <=> Xanthine + 5-Phospho-alpha-D-ribose 1-diphosphate (R02142, EC 2.4.2.22, 2.4.2.8). Catalysed by hypoxanthine phosphoribosyltransferase: Dacet_1295; xanthine phosphoribosyltransferase: Dacet_2151.
Xanthosine 5'-phosphate <=> Xanthosine. Xanthosine 5'-phosphate + H2O <=> Xanthosine + Orthophosphate (R02719, EC 3.1.3.5). Catalysed by 5'-nucleotidase: Dacet_2566; 5'/3'-nucleotidase: Dacet_1099; 5'-nucleotidase / UDP-sugar diphosphatase: Dacet_1382.
L-Asparagine <=> L-Aspartate. L-Asparagine + H2O <=> L-Aspartate + Ammonia (R00485, EC 3.5.1.1). Catalysed by L-asparaginase: Dacet_1957.
5-Phosphoribosylamine <=> 5-Phospho-alpha-D-ribose 1-diphosphate. 5-Phosphoribosylamine + Diphosphate + L-Glutamate <=> L-Glutamine + 5-Phospho-alpha-D-ribose 1-diphosphate + H2O (R01072, EC 2.4.2.14). Catalysed by amidophosphoribosyltransferase: Dacet_1985.
L-Leucine <=> 4-Methyl-2-oxopentanoate. L-Leucine + 2-Oxoglutarate <=> 4-Methyl-2-oxopentanoate + L-Glutamate (R01090, EC 2.6.1.42). Catalysed by branched-chain amino acid aminotransferase: Dacet_1939.
beta-D-Glucose <=> beta-D-Glucose 6-phosphate. ATP + beta-D-Glucose <=> ADP + beta-D-Glucose 6-phosphate (R01600, EC 2.7.1.2). Catalysed by glucokinase: Dacet_2223.
Apo-[acyl-carrier protein] <=> Acyl-carrier protein. CoA + Apo-[acyl-carrier protein] <=> Adenosine 3',5'-bisphosphate + Acyl-carrier protein (R01625, EC 2.7.8.7). Catalysed by holo-[acyl-carrier protein] synthase: Dacet_1302.
alpha-D-Glucose <=> alpha-D-Glucose 6-phosphate. ATP + alpha-D-Glucose <=> ADP + alpha-D-Glucose 6-phosphate (R01786, EC 2.7.1.2). Catalysed by glucokinase: Dacet_2223.
N-Acetylornithine <=> N-Acetyl-L-glutamate 5-semialdehyde. N-Acetylornithine + 2-Oxoglutarate <=> N-Acetyl-L-glutamate 5-semialdehyde + L-Glutamate (R02283, EC 2.6.1.11). Catalysed by acetylornithine/N-succinyldiaminopimelate aminotransferase: Dacet_0318.
(S)-3-Hydroxybutanoyl-CoA <=> Crotonoyl-CoA. (S)-3-Hydroxybutanoyl-CoA <=> Crotonoyl-CoA + H2O (R03026, EC 4.2.1.150). Catalysed by short-chain-enoyl-CoA hydratase: Dacet_2934.
5-Phosphoribosylamine <=> 5'-Phosphoribosylglycinamide. ATP + 5-Phosphoribosylamine + Glycine <=> ADP + Orthophosphate + 5'-Phosphoribosylglycinamide (R04144, EC 6.3.4.13). Catalysed by phosphoribosylamine---glycine ligase: Dacet_1773.
5'-Phosphoribosylglycinamide <=> 5'-Phosphoribosyl-N-formylglycinamide. 10-Formyltetrahydrofolate + 5'-Phosphoribosylglycinamide <=> Tetrahydrofolate + 5'-Phosphoribosyl-N-formylglycinamide (R04325, EC 2.1.2.2). Catalysed by phosphoribosylglycinamide formyltransferase 1: Dacet_2783, Dacet_3020.
5'-Phosphoribosyl-N-formylglycinamide <=> 2-(Formamido)-N1-(5'-phosphoribosyl)acetamidine. ATP + 5'-Phosphoribosyl-N-formylglycinamide + L-Glutamine + H2O <=> ADP + Orthophosphate + 2-(Formamido)-N1-(5'-phosphoribosyl)acetamidine + L-Glutamate (R04463, EC 6.3.5.3). Catalysed by phosphoribosylformylglycinamidine synthase subunit PurS: Dacet_1988; phosphoribosylformylglycinamidine synthase subunit PurQ / glutaminase: Dacet_1987; phosphoribosylformylglycinamidine synthase subunit PurL: Dacet_1986.
2-(Formamido)-N1-(5'-phosphoribosyl)acetamidine <=> Aminoimidazole ribotide. ATP + 2-(Formamido)-N1-(5'-phosphoribosyl)acetamidine <=> ADP + Orthophosphate + Aminoimidazole ribotide (R04208, EC 6.3.3.1). Catalysed by phosphoribosylformylglycinamidine cyclo-ligase: Dacet_3019.
5-Carboxyamino-1-(5-phospho-D-ribosyl)imidazole <=> 1-(5-Phospho-D-ribosyl)-5-amino-4-imidazolecarboxylate (R07405, EC 5.4.99.18). Catalysed by 5-(carboxyamino)imidazole ribonucleotide mutase: Dacet_1774.
1-(5-Phospho-D-ribosyl)-5-amino-4-imidazolecarboxylate <=> 1-(5'-Phosphoribosyl)-5-amino-4-(N-succinocarboxamide)-imidazole. ATP + 1-(5-Phospho-D-ribosyl)-5-amino-4-imidazolecarboxylate + L-Aspartate <=> ADP + Orthophosphate + 1-(5'-Phosphoribosyl)-5-amino-4-(N-succinocarboxamide)-imidazole (R04591, EC 6.3.2.6). Catalysed by phosphoribosylaminoimidazole-succinocarboxamide synthase: Dacet_0836.
1-(5'-Phosphoribosyl)-5-amino-4-(N-succinocarboxamide)-imidazole <=> 1-(5'-Phosphoribosyl)-5-amino-4-imidazolecarboxamide. 1-(5'-Phosphoribosyl)-5-amino-4-(N-succinocarboxamide)-imidazole <=> Fumarate + 1-(5'-Phosphoribosyl)-5-amino-4-imidazolecarboxamide (R04559, EC 4.3.2.2). Catalysed by adenylosuccinate lyase: Dacet_1378.
1-(5'-Phosphoribosyl)-5-amino-4-imidazolecarboxamide <=> 1-(5'-Phosphoribosyl)-5-formamido-4-imidazolecarboxamide. 10-Formyltetrahydrofolate + 1-(5'-Phosphoribosyl)-5-amino-4-imidazolecarboxamide <=> Tetrahydrofolate + 1-(5'-Phosphoribosyl)-5-formamido-4-imidazolecarboxamide (R04560, EC 2.1.2.3). Catalysed by phosphoribosylaminoimidazolecarboxamide formyltransferase / IMP cyclohydrolase: Dacet_1772.
2-Octaprenyl-6-methoxy-1,4-benzoquinone <=> 2-Octaprenyl-3-methyl-6-methoxy-1,4-benzoquinone. 2-Octaprenyl-6-methoxy-1,4-benzoquinone + S-Adenosyl-L-methionine <=> 2-Octaprenyl-3-methyl-6-methoxy-1,4-benzoquinone + S-Adenosyl-L-homocysteine (R04990). Catalysed by demethylmenaquinone methyltransferase / 2-methoxy-6-polyprenyl-1,4-benzoquinol methylase: Dacet_2707.
UDP-glucose <=> D-Glucose 1-phosphate. UTP + D-Glucose 1-phosphate <=> Diphosphate + UDP-glucose (R00289, EC 2.7.7.9). Catalysed by UTP--glucose-1-phosphate uridylyltransferase: Dacet_1839.
D-Fructose <=> D-Fructose 6-phosphate. ATP + D-Fructose <=> ADP + D-Fructose 6-phosphate (R00760, EC 2.7.1.4). Catalysed by fructokinase: Dacet_2942.
UDP-glucose <=> Sucrose 6'-phosphate. UDP-glucose + D-Fructose 6-phosphate <=> UDP + Sucrose 6'-phosphate (R00766, EC 2.4.1.14). Catalysed by sucrose-phosphate synthase: Dacet_2943.
Sucrose <=> UDP-glucose. UDP-glucose + D-Fructose <=> UDP + Sucrose (R00806, EC 2.4.1.13). Catalysed by sucrose synthase: Dacet_2944.
Enzyme N6-(dihydrolipoyl)lysine + NAD+ <=> Enzyme N6-(lipoyl)lysine + NADH + H+ (R07618, EC 1.8.1.4). Catalysed by dihydrolipoyl dehydrogenase: Dacet_1440.

[Other genes on the map]
Dacet_2811: pyruvate, phosphate dikinase [K01006; EC 2.7.9.1]
Dacet_3008: fatty acid/phospholipid synthesis protein PlsX [K03621; EC 2.3.1.274]

[Modules complete in this genome]
Lysine biosynthesis, DAP aminotransferase pathway, aspartate => lysine (M00527)
Valine/isoleucine biosynthesis, pyruvate => valine / 2-oxobutanoate => isoleucine (M00019)
Cysteine biosynthesis, serine => cysteine (M00021)
Tryptophan biosynthesis, chorismate => tryptophan (M00023)
Pantothenate biosynthesis, valine/L-aspartate => pantothenate (M00119)
Leucine biosynthesis, 2-oxoisovalerate => 2-oxoisocaproate (M00432)

[Related pathways]
Glycolysis / Gluconeogenesis; Citrate cycle (TCA cycle); Pentose phosphate pathway; Ascorbate and aldarate metabolism; Ubiquinone and other terpenoid-quinone biosynthesis; Arginine biosynthesis; Purine metabolism; Alanine, aspartate and glutamate metabolism; Glycine, serine and threonine metabolism; Monobactam biosynthesis; Cysteine and methionine metabolism; Valine, leucine and isoleucine degradation; Valine, leucine and isoleucine biosynthesis; Lysine biosynthesis; Carbapenem biosynthesis; Histidine metabolism; Tryptophan metabolism; Phenylalanine, tyrosine and tryptophan biosynthesis; Novobiocin biosynthesis; Cyanoamino acid metabolism; Starch and sucrose metabolism; Streptomycin biosynthesis; Polyketide sugar unit biosynthesis; Acarbose and validamycin biosynthesis; Glycerophospholipid metabolism; Glyoxylate and dicarboxylate metabolism; Butanoate metabolism; Riboflavin metabolism; Pantothenate and CoA biosynthesis; Porphyrin metabolism; Terpenoid backbone biosynthesis
